One subsystem of model_modified (SysBioChalmers/EnzymeConstrained_humanModels), a genome-scale metabolic model of Homo sapiens: 68 reactions and 22 genes.

1. HMR_3925, EC 1.5.1.34
   dihydrobiopterin + H+ + NADH <=> NAD+ + tetrahydrobiopterin  (cytosol)
   Genes: QDPR

2. HMR_4654, EC 1.5.1.3
   folate + H+ + NADH <=> dihydrofolate + NAD+  (cytosol)
   Genes: DHFR2 or DHFR

3. HMR_4332, EC 1.5.1.3
   dihydrofolate + H+ + NADH <=> NAD+ + THF  (cytosol)
   Genes: DHFR2 or DHFR

4. HMR_4333, EC 1.5.1.3
   dihydrofolate + H+ + NADPH <=> NADP+ + THF  (cytosol)
   Genes: DHFR2 or DHFR

5. HMR_4338, EC 3.5.4.9, 6.3.4.3
   ATP + formate + THF => 10-formyl-THF + ADP + Pi  (cytosol)
   Genes: MTHFD1

6. HMR_4336, EC 1.5.1.6
   10-formyl-THF + H2O + NADP+ => CO2 + H+ + NADPH + THF  (cytosol)
   Genes: ALDH1L2 or ALDH1L1

7. HMR_8108, EC 6.3.2.17
   4 ATP + 4 glutamate + THF => 4 ADP + pentaglutamyl-folate(THF) + 4 Pi  (cytosol)
   Genes: FPGS

8. HMR_8109, EC 6.3.2.17
   ATP + glutamate + pentaglutamyl-folate(THF) => ADP + hexaglutamyl-folate(THF) + Pi  (cytosol)
   Genes: FPGS

9. HMR_8110, EC 6.3.2.17
   ATP + glutamate + hexaglutamyl-folate(THF) => ADP + heptaglutamyl-folate(THF) + Pi  (cytosol)
   Genes: FPGS

10. HMR_4503, EC 3.5.4.9
   10-formyl-THF + H+ <=> 5,10-methenyl-THF + H2O  (cytosol)
   Genes: MTHFD1

11. HMR_3929, EC 4.3.1.4
   5,10-methenyl-THF + NH3 <=> 5-formiminotetrahydrofolate + H+  (cytosol)
   Genes: FTCD

12. HMR_4442, EC 1.5.1.5
   5,10-methenyl-THF + NADPH <=> 5,10-methylene-THF + NADP+  (cytosol)
   Genes: MTHFD1

13. HMR_4446, EC 1.5.1.20
   5,10-methylene-THF + H+ + NADPH => 5-methyl-THF + NADP+  (cytosol)
   Genes: MTHFR

14. HMR_4448, EC 1.5.1.20
   5,10-methylene-THF + H+ + NADH => 5-methyl-THF + NAD+  (cytosol)
   Genes: MTHFR

15. HMR_8144, EC 1.5.1.5
   5,10-methenyl-THF + NADH <=> 5,10-methylene-THF + NAD+  (cytosol)
   Genes: MTHFD1

16. HMR_7908, EC 6.3.2.17
   10-formyl-THF + 4 ATP + 4 glutamate => 10-formyl-THF-glu(5) + 4 ADP + 4 Pi  (cytosol)
   Genes: FPGS

17. HMR_7910, EC 6.3.2.17
   10-formyl-THF-glu(5) + ATP + glutamate => 10-formyl-THF-glu(6) + ADP + Pi  (cytosol)
   Genes: FPGS

18. HMR_7912, EC 6.3.2.17
   10-formyl-THF-glu(6) + ATP + glutamate => 10-formyl-THF-glu(7) + ADP + Pi  (cytosol)
   Genes: FPGS

19. HMR_4655, EC 1.5.1.3
   folate + H+ + NADPH <=> dihydrofolate + NADP+  (cytosol)
   Genes: DHFR2 or DHFR

20. HMR_8105, EC 6.3.2.17
   4 ATP + dihydrofolate + 4 glutamate => 4 ADP + pentaglutamyl-folate(DHF) + 4 Pi  (cytosol)
   Genes: FPGS

21. HMR_8106, EC 6.3.2.17
   ATP + glutamate + pentaglutamyl-folate(DHF) => ADP + hexaglutamyl-folate(DHF) + Pi  (cytosol)
   Genes: FPGS

22. HMR_8107, EC 6.3.2.17
   ATP + glutamate + hexaglutamyl-folate(DHF) => ADP + heptaglutamyl-folate(DHF) + Pi  (cytosol)
   Genes: FPGS

23. Folylpolyglutamate Synthetase (Dhf), EC 6.3.2.17
   ATP + glutamate + hexaglutamyl-folate(DHF) => ADP + H+ + heptaglutamyl-folate(DHF) + Pi  (cytosol)
   Genes: FPGS
   Evidence: PMID 10777604

24. Folylpolyglutamate Synthetase (Dhf), EC 6.3.2.17
   ATP + glutamate + pentaglutamyl-folate(DHF) => ADP + H+ + hexaglutamyl-folate(DHF) + Pi  (cytosol)
   Genes: FPGS
   Evidence: PMID 10777604

25. HMR_4656, EC 1.5.1.3
   folate + H+ + NADPH => dihydrofolate + NADP+  (mitochondria)
   Genes: DHFR2 or DHFR

26. HMR_4335, EC 1.5.1.3
   dihydrofolate + H+ + NADPH <=> NADP+ + THF  (mitochondria)
   Genes: DHFR2 or DHFR

27. HMR_3923, EC 1.8.1.4, 2.1.2.10
   glycine + NAD+ + THF => 5,10-methylene-THF + CO2 + H+ + NADH + NH3  (mitochondria)
   Genes: DLD or GCSH or AMT or GLDC

28. HMR_4440, EC 1.5.1.15
   5,10-methenyl-THF + NADH <=> 5,10-methylene-THF + NAD+  (mitochondria)
   Genes: MTHFD2 or PRPF31 or MTHFD2L

29. HMR_4444, EC 1.5.1.5
   5,10-methenyl-THF + NADPH <=> 5,10-methylene-THF + NADP+  (mitochondria)
   Genes: MTHFD2

30. HMR_4340, EC 3.5.4.9, 6.3.4.3
   ATP + formate + THF => 10-formyl-THF + ADP + Pi  (mitochondria)
   Genes: MTHFD2 or MTHFD1L or MTHFD2L

31. HMR_4505, EC 3.5.4.9
   10-formyl-THF + H+ <=> 5,10-methenyl-THF + H2O  (mitochondria)
   Genes: MTHFD2 or MTHFD1L or MTHFD2L

32. HMR_4665, EC 2.1.2.10
   5,10-methenyl-THF + H2O => 5-formyl-THF + H+  (mitochondria)
   Genes: AMT

33. HMR_4666, EC 6.3.3.2
   5-formyl-THF + ATP + H+ => 5,10-methenyl-THF + ADP + Pi  (mitochondria)
   Genes: MTHFS

34. HMR_7909, EC 6.3.2.17
   10-formyl-THF + 4 ATP + 4 glutamate => 10-formyl-THF-glu(5) + 4 ADP + 4 Pi  (mitochondria)
   Genes: FPGS

35. HMR_7911, EC 6.3.2.17
   10-formyl-THF-glu(5) + ATP + glutamate => 10-formyl-THF-glu(6) + ADP + Pi  (mitochondria)
   Genes: FPGS

36. HMR_7913, EC 6.3.2.17
   10-formyl-THF-glu(6) + ATP + glutamate => 10-formyl-THF-glu(7) + ADP + Pi  (mitochondria)
   Genes: FPGS

37. HMR_8115, EC 6.3.2.17
   4 ATP + 4 glutamate + THF => 4 ADP + pentaglutamyl-folate(THF) + 4 Pi  (mitochondria)
   Genes: FPGS

38. HMR_8116, EC 6.3.2.17
   ATP + glutamate + pentaglutamyl-folate(THF) => ADP + hexaglutamyl-folate(THF) + Pi  (mitochondria)
   Genes: FPGS

39. HMR_8117, EC 6.3.2.17
   ATP + glutamate + hexaglutamyl-folate(THF) => ADP + heptaglutamyl-folate(THF) + Pi  (mitochondria)
   Genes: FPGS

40. HMR_8112, EC 6.3.2.17
   4 ATP + dihydrofolate + 4 glutamate => 4 ADP + pentaglutamyl-folate(DHF) + 4 Pi  (mitochondria)
   Genes: FPGS

41. HMR_8113, EC 6.3.2.17
   ATP + glutamate + pentaglutamyl-folate(DHF) => ADP + hexaglutamyl-folate(DHF) + Pi  (mitochondria)
   Genes: FPGS

42. HMR_8114, EC 6.3.2.17
   ATP + glutamate + hexaglutamyl-folate(DHF) => ADP + heptaglutamyl-folate(DHF) + Pi  (mitochondria)
   Genes: FPGS

43. Folylpolyglutamate Synthetase (Dhf), Mitochondrial, EC 6.3.2.17
   ATP + glutamate + hexaglutamyl-folate(DHF) => ADP + H+ + heptaglutamyl-folate(DHF) + Pi  (mitochondria)
   Genes: FPGS
   Evidence: PMID 10777604

44. Folylpolyglutamate Synthetase (Dhf), Mitochondrial, EC 6.3.2.17
   ATP + glutamate + pentaglutamyl-folate(DHF) => ADP + H+ + hexaglutamyl-folate(DHF) + Pi  (mitochondria)
   Genes: FPGS
   Evidence: PMID 10777604

45. 5-Formyltetrahydrofolate:L-Glutamate N-Formiminotransferase, EC 2.1.2.5
   5-formyl-THF + glutamate => N-formimino-L-glutamate + THF  (cytosol)
   Genes: FTCD

46. HMR_7145, EC 4.1.99.18
   GTP + H2O => cPMP + PPi  (cytosol)
   Genes: MOCS1

47. HMR_7146
   cPMP + 2 PAPS => molybdopterin + 2 PAP  (cytosol)
   Genes: MOCS2

48. HMR_7147, EC 2.7.7.75
   ATP + molybdopterin => adenylated molybdopterin + PPi  (cytosol)
   Genes: GPHN

49. HMR_7922, EC 3.4.19.9
   10-formyl-THF-glu(7) + H2O => 10-formyl-THF-glu(6) + glutamate  (extracellular)
   Genes: GGH

50. HMR_7921, EC 3.4.19.9
   10-formyl-THF-glu(6) + H2O => 10-formyl-THF-glu(5) + glutamate  (extracellular)
   Genes: GGH

51. HMR_7920, EC 3.4.19.9
   10-formyl-THF-glu(5) + 4 H2O => 10-formyl-THF + 4 glutamate  (extracellular)
   Genes: GGH

52. HMR_7925, EC 3.4.19.9
   10-formyl-THF-glu(7) + H2O => 10-formyl-THF-glu(6) + glutamate  (lysosome)
   Genes: GGH

53. HMR_7919, EC 3.4.19.9
   10-formyl-THF-glu(6) + H2O => 10-formyl-THF-glu(5) + glutamate  (lysosome)
   Genes: GGH

54. HMR_7916, EC 3.4.19.9
   10-formyl-THF-glu(5) + 4 H2O => 10-formyl-THF + 4 glutamate  (lysosome)
   Genes: GGH

55. HMR_8139, EC 3.4.19.9
   H2O + heptaglutamyl-folate(DHF) => glutamate + hexaglutamyl-folate(DHF)  (extracellular)
   Genes: GGH

56. HMR_8135, EC 3.4.19.9
   H2O + hexaglutamyl-folate(DHF) => glutamate + pentaglutamyl-folate(DHF)  (extracellular)
   Genes: GGH

57. HMR_8129, EC 3.4.19.9
   4 H2O + pentaglutamyl-folate(DHF) => dihydrofolate + 4 glutamate  (extracellular)
   Genes: GGH

58. HMR_8140, EC 3.4.19.9
   H2O + heptaglutamyl-folate(DHF) => glutamate + hexaglutamyl-folate(DHF)  (lysosome)
   Genes: GGH

59. HMR_8136, EC 3.4.19.9
   H2O + hexaglutamyl-folate(DHF) => glutamate + pentaglutamyl-folate(DHF)  (lysosome)
   Genes: GGH

60. HMR_8130, EC 3.4.19.9
   4 H2O + pentaglutamyl-folate(DHF) => dihydrofolate + 4 glutamate  (lysosome)
   Genes: GGH

61. HMR_8141, EC 3.4.19.9
   H2O + heptaglutamyl-folate(THF) => glutamate + hexaglutamyl-folate(THF)  (extracellular)
   Genes: GGH

62. HMR_8137, EC 3.4.19.9
   H2O + hexaglutamyl-folate(THF) => glutamate + pentaglutamyl-folate(THF)  (extracellular)
   Genes: GGH

63. HMR_8132, EC 3.4.19.9
   4 H2O + pentaglutamyl-folate(THF) => 4 glutamate + THF  (extracellular)
   Genes: GGH

64. HMR_8142, EC 3.4.19.9
   H2O + heptaglutamyl-folate(THF) => glutamate + hexaglutamyl-folate(THF)  (lysosome)
   Genes: GGH

65. HMR_8138, EC 3.4.19.9
   H2O + hexaglutamyl-folate(THF) => glutamate + pentaglutamyl-folate(THF)  (lysosome)
   Genes: GGH

66. HMR_8133, EC 3.4.19.9
   4 H2O + pentaglutamyl-folate(THF) => 4 glutamate + THF  (lysosome)
   Genes: GGH

67. HMR_8143, EC 6.3.3.2
   5-formyl-THF + ATP + H+ => 5,10-methenyl-THF + ADP + Pi  (cytosol)
   Genes: MTHFS

68. HMR_8758, EC 1.5.1.6
   formate + NAD+ => CO2 + H+ + NADH  (cytosol)
   Genes: ALDH1L2 or ALDH1L1

Subsystem: Folate metabolism